A KEGG organism pathway
Organism: Mycolicibacterium chubuense (Prokaryotes > Bacteria > Actinomycetota > Mycolicibacterium) (part 3 of 3)
Derived from the reference map by orthology, which does not show that the pathway is active here.

Further reactions
- (4R,7R)-4-Isopropenyl-7-methyl-2-oxo-oxepanone <=> (3R)-6-Hydroxy-3-isopropenyl-heptanoate. (4R,7R)-4-Isopropenyl-7-methyl-2-oxo-oxepanone + H2O <=> (3R)-6-Hydroxy-3-isopropenyl-heptanoate (R06390, EC 3.1.1.83). Catalysed by epsilon-lactone hydrolase: Mycch_1123, Mycch_5804.
- Cyclohexanone <=> epsilon-Caprolactone. Cyclohexanone + Oxygen + NADPH + H+ <=> epsilon-Caprolactone + NADP+ + H2O (R02231, EC 1.14.13.22). Catalysed by cyclohexanone monooxygenase: Mycch_1987, Mycch_4342.
- epsilon-Caprolactone <=> 6-Hydroxyhexanoic acid. epsilon-Caprolactone + H2O <=> 6-Hydroxyhexanoic acid (R03751, EC 3.1.1.83). Catalysed by epsilon-lactone hydrolase: Mycch_1123, Mycch_5804.
- N-Succinyl-LL-2,6-diaminoheptanedioate <=> LL-2,6-Diaminoheptanedioate. N-Succinyl-LL-2,6-diaminoheptanedioate + H2O <=> Succinate + LL-2,6-Diaminoheptanedioate (R02734, EC 3.5.1.18). Catalysed by succinyl-diaminopimelate desuccinylase: Mycch_3919.
- LL-2,6-Diaminoheptanedioate <=> meso-2,6-Diaminoheptanedioate (R02735, EC 5.1.1.7). Catalysed by diaminopimelate epimerase: Mycch_2133.
- meso-2,6-Diaminoheptanedioate <=> L-Lysine. meso-2,6-Diaminoheptanedioate <=> L-Lysine + CO2 (R00451, EC 4.1.1.20). Catalysed by diaminopimelate decarboxylase: Mycch_3790.
- L-Fuculose 1-phosphate <=> (S)-Lactaldehyde + Glycerone phosphate. L-Fuculose 1-phosphate <=> Glycerone phosphate + (S)-Lactaldehyde (R02262, EC 4.1.2.17). Catalysed by L-fuculose-phosphate aldolase: Mycch_5132.
- D-Fructose <=> D-Fructose 1-phosphate. Protein N(pi)-phospho-L-histidine + D-Fructose <=> Protein histidine + D-Fructose 1-phosphate (R03232, EC 2.7.1.202). Catalysed by fructose PTS system EIIBC or EIIC component: Mycch_0084.
- 2-Hydroxycyclohexan-1-one <=> 1-Oxa-2-oxo-3-hydroxycycloheptane. NADPH + 2-Hydroxycyclohexan-1-one + H+ + Oxygen <=> NADP+ + 1-Oxa-2-oxo-3-hydroxycycloheptane + H2O (R06622, EC 1.14.13.22). Catalysed by cyclohexanone monooxygenase: Mycch_1987, Mycch_4342.
- 2-Carboxy-2,5-dihydro-5-oxofuran-2-acetate <=> 2-Oxo-2,3-dihydrofuran-5-acetate. 2-Carboxy-2,5-dihydro-5-oxofuran-2-acetate <=> 2-Oxo-2,3-dihydrofuran-5-acetate + CO2 (R03470, EC 4.1.1.44). Catalysed by 4-carboxymuconolactone decarboxylase: Mycch_0904, Mycch_3628, Mycch_3650, Mycch_3671, Mycch_4515, Mycch_4743.
- D-Allose 6-phosphate <=> D-Allulose 6-phosphate (R09030, EC 5.3.1.6). Catalysed by ribose 5-phosphate isomerase B: Mycch_3016, Mycch_3487.
- 3-Hydroxy-3-(4-methylpent-3-en-1-yl)glutaryl-CoA <=> 7-Methyl-3-oxo-6-octenoyl-CoA. 3-Hydroxy-3-(4-methylpent-3-en-1-yl)glutaryl-CoA <=> 7-Methyl-3-oxo-6-octenoyl-CoA + Acetate (R08090, EC 4.1.3.4). Catalysed by hydroxymethylglutaryl-CoA lyase: Mycch_1541.
- 7-Methyl-3-oxo-6-octenoyl-CoA <=> 5-Methylhex-4-enoyl-CoA + Acetyl-CoA. 7-Methyl-3-oxo-6-octenoyl-CoA + CoA <=> 5-Methylhex-4-enoyl-CoA + Acetyl-CoA (R08091, EC 2.3.1.16). Catalysed by acetyl-CoA acyltransferase: Mycch_4639, Mycch_4652, Mycch_2351, Mycch_3645, Mycch_4001, Mycch_4103, Mycch_5590.
- (2E)-5-Methylhexa-2,4-dienoyl-CoA <=> 3-Hydroxy-5-methylhex-4-enoyl-CoA. (2E)-5-Methylhexa-2,4-dienoyl-CoA + H2O <=> 3-Hydroxy-5-methylhex-4-enoyl-CoA (R08093, EC 4.2.1.17). Catalysed by enoyl-CoA hydratase: Mycch_1808, Mycch_2459, Mycch_3526, Mycch_4094; 3-hydroxyacyl-CoA dehydrogenase / enoyl-CoA hydratase / 3-hydroxybutyryl-CoA epimerase: Mycch_4432.
- 3-Hydroxy-5-methylhex-4-enoyl-CoA <=> 5-Methyl-3-oxo-4-hexenoyl-CoA. 3-Hydroxy-5-methylhex-4-enoyl-CoA + NAD+ <=> 5-Methyl-3-oxo-4-hexenoyl-CoA + NADH + H+ (R08094, EC 1.1.1.35). Catalysed by 3-hydroxyacyl-CoA dehydrogenase / enoyl-CoA hydratase / 3-hydroxybutyryl-CoA epimerase: Mycch_4432.
- 5-Methyl-3-oxo-4-hexenoyl-CoA <=> 3-Methylcrotonyl-CoA. 5-Methyl-3-oxo-4-hexenoyl-CoA + CoA <=> 3-Methylcrotonyl-CoA + Acetyl-CoA (R08095, EC 2.3.1.16). Catalysed by acetyl-CoA acyltransferase: Mycch_4639, Mycch_4652, Mycch_2351, Mycch_3645, Mycch_4001, Mycch_4103, Mycch_5590.
- O-Phospho-L-serine <=> 3-Phosphonooxypyruvate. O-Phospho-L-serine + 2-Oxoglutarate <=> 3-Phosphonooxypyruvate + L-Glutamate (R04173, EC 2.6.1.52). Catalysed by phosphoserine aminotransferase: Mycch_4408.
- 2,3,4,5-Tetrahydrodipicolinate <=> (2S,4S)-4-Hydroxy-2,3,4,5-tetrahydrodipicolinate. 2,3,4,5-Tetrahydrodipicolinate + NAD+ + H2O <=> (2S,4S)-4-Hydroxy-2,3,4,5-tetrahydrodipicolinate + NADH + H+ (R04198, EC 1.17.1.8). Catalysed by 4-hydroxy-tetrahydrodipicolinate reductase: Mycch_2075, Mycch_3302.
- 2,3,4,5-Tetrahydrodipicolinate <=> (2S,4S)-4-Hydroxy-2,3,4,5-tetrahydrodipicolinate. 2,3,4,5-Tetrahydrodipicolinate + NADP+ + H2O <=> (2S,4S)-4-Hydroxy-2,3,4,5-tetrahydrodipicolinate + NADPH + H+ (R04199, EC 1.17.1.8). Catalysed by 4-hydroxy-tetrahydrodipicolinate reductase: Mycch_2075, Mycch_3302.
- Protoanemonin <=> cis-Acetylacrylate. Protoanemonin + H2O <=> cis-Acetylacrylate (R05510, EC 3.1.1.45). Catalysed by carboxymethylenebutenolidase: Mycch_4101.
- 2,3,4,5-Tetrahydrodipicolinate <=> N-Succinyl-2-L-amino-6-oxoheptanedioate. Succinyl-CoA + 2,3,4,5-Tetrahydrodipicolinate + H2O <=> CoA + N-Succinyl-2-L-amino-6-oxoheptanedioate (R04365, EC 2.3.1.117). Catalysed by 2,3,4,5-tetrahydropyridine-2,6-dicarboxylate N-succinyltransferase: Mycch_3923.
- N-Succinyl-LL-2,6-diaminoheptanedioate <=> N-Succinyl-2-L-amino-6-oxoheptanedioate. N-Succinyl-LL-2,6-diaminoheptanedioate + 2-Oxoglutarate <=> N-Succinyl-2-L-amino-6-oxoheptanedioate + L-Glutamate (R04475, EC 2.6.1.17). Catalysed by acetylornithine/N-succinyldiaminopimelate aminotransferase: Mycch_2612; N-succinyldiaminopimelate aminotransferase: Mycch_4436.
- cis-4-Carboxymethylenebut-2-en-4-olide <=> 2-Maleylacetate. cis-4-Carboxymethylenebut-2-en-4-olide + H2O <=> 2-Maleylacetate (R03893, EC 3.1.1.45). Catalysed by carboxymethylenebutenolidase: Mycch_4101.
- 1,2-Dichloroethane <=> 2-Chloroethanol. 1,2-Dichloroethane + H2O <=> 2-Chloroethanol + Hydrochloric acid (R05284, EC 3.8.1.5). Catalysed by haloalkane dehalogenase: Mycch_4912.
- Chloroacetaldehyde <=> Chloroacetic acid. Chloroacetaldehyde + NAD+ + H2O <=> Chloroacetic acid + NADH + H+ (R05286, EC 1.2.1.3). Catalysed by aldehyde dehydrogenase (NAD+): Mycch_0094, Mycch_0213, Mycch_1580, Mycch_1750, Mycch_1942, Mycch_1976, Mycch_2488, Mycch_3588, Mycch_4334, Mycch_4518.
- Chloroacetic acid <=> Glycolate. Chloroacetic acid + H2O <=> Glycolate + Hydrochloric acid (R05287, EC 3.8.1.2). Catalysed by 2-haloacid dehalogenase: Mycch_0097, Mycch_1696.
- trans-1,3-Dichloropropene <=> trans-3-Chloro-2-propene-1-ol. trans-1,3-Dichloropropene + H2O <=> trans-3-Chloro-2-propene-1-ol + Hydrochloric acid (R05367, EC 3.8.1.5). Catalysed by haloalkane dehalogenase: Mycch_4912.
- trans-3-Chloro-2-propene-1-ol <=> trans-3-Chloroallyl aldehyde. trans-3-Chloro-2-propene-1-ol + NAD+ <=> trans-3-Chloroallyl aldehyde + NADH + H+ (R05233, EC 1.1.1.1). Catalysed by alcohol dehydrogenase: Mycch_0433; S-(hydroxymethyl)glutathione dehydrogenase / alcohol dehydrogenase: Mycch_4525; acetaldehyde dehydrogenase / alcohol dehydrogenase: Mycch_1189, Mycch_4889; alcohol dehydrogenase, propanol-preferring: Mycch_2807.
- trans-3-Chloroallyl aldehyde <=> trans-3-Chloroacrylic acid. trans-3-Chloroallyl aldehyde + H2O <=> trans-3-Chloroacrylic acid + 2 H+ (R05237, EC 1.2.1.3). Catalysed by aldehyde dehydrogenase (NAD+): Mycch_0094, Mycch_0213, Mycch_1580, Mycch_1750, Mycch_1942, Mycch_1976, Mycch_2488, Mycch_3588, Mycch_4334, Mycch_4518.
- cis-1,3-Dichloropropene <=> cis-3-Chloro-2-propene-1-ol. cis-1,3-Dichloropropene + H2O <=> cis-3-Chloro-2-propene-1-ol + Hydrochloric acid (R05368, EC 3.8.1.5). Catalysed by haloalkane dehalogenase: Mycch_4912.
- cis-3-Chloro-2-propene-1-ol <=> cis-3-Chloroallyl aldehyde. cis-3-Chloro-2-propene-1-ol + NAD+ <=> cis-3-Chloroallyl aldehyde + NADH + H+ (R05234, EC 1.1.1.1). Catalysed by alcohol dehydrogenase: Mycch_0433; S-(hydroxymethyl)glutathione dehydrogenase / alcohol dehydrogenase: Mycch_4525; acetaldehyde dehydrogenase / alcohol dehydrogenase: Mycch_1189, Mycch_4889; alcohol dehydrogenase, propanol-preferring: Mycch_2807.
- cis-3-Chloroallyl aldehyde <=> cis-3-Chloroacrylic acid. cis-3-Chloroallyl aldehyde + H2O <=> cis-3-Chloroacrylic acid + 2 H+ (R05238, EC 1.2.1.3). Catalysed by aldehyde dehydrogenase (NAD+): Mycch_0094, Mycch_0213, Mycch_1580, Mycch_1750, Mycch_1942, Mycch_1976, Mycch_2488, Mycch_3588, Mycch_4334, Mycch_4518.
- 1,3,4,6-Tetrachloro-1,4-cyclohexadiene <=> 2,4,5-Trichloro-2,5-cyclohexadiene-1-ol. 1,3,4,6-Tetrachloro-1,4-cyclohexadiene + H2O <=> 2,4,5-Trichloro-2,5-cyclohexadiene-1-ol + Hydrochloric acid (R05369, EC 3.8.1.5). Catalysed by haloalkane dehalogenase: Mycch_4912.
- 2,4,5-Trichloro-2,5-cyclohexadiene-1-ol <=> 2,5-Dichloro-2,5-cyclohexadiene-1,4-diol. 2,4,5-Trichloro-2,5-cyclohexadiene-1-ol + H2O <=> 2,5-Dichloro-2,5-cyclohexadiene-1,4-diol + Hydrochloric acid (R05370, EC 3.8.1.5). Catalysed by haloalkane dehalogenase: Mycch_4912.
- Benzoylacetyl-CoA <=> Benzoyl-CoA. Benzoylacetyl-CoA + CoA <=> Benzoyl-CoA + Acetyl-CoA (R05506, EC 2.3.1.16). Catalysed by acetyl-CoA acyltransferase: Mycch_4639, Mycch_4652, Mycch_2351, Mycch_3645, Mycch_4001, Mycch_4103, Mycch_5590.
- 3-(2,3-Dihydroxyphenyl)propanoate <=> 2-Hydroxy-6-oxonona-2,4-diene-1,9-dioate. 3-(2,3-Dihydroxyphenyl)propanoate + Oxygen <=> 2-Hydroxy-6-oxonona-2,4-diene-1,9-dioate (R04376, EC 1.13.11.16). Catalysed by 2,3-dihydroxyphenylpropionate 1,2-dioxygenase: Mycch_3688.
- 3-(3-Hydroxyphenyl)propanoic acid <=> 3-(2,3-Dihydroxyphenyl)propanoate. 3-(3-Hydroxyphenyl)propanoic acid + Oxygen + NADH + H+ <=> 3-(2,3-Dihydroxyphenyl)propanoate + H2O + NAD+ (R06786, EC 1.14.13.127). Catalysed by 3-(3-hydroxy-phenyl)propionate hydroxylase: Mycch_3689.
- Phenylpropanoate <=> cis-3-(Carboxy-ethyl)-3,5-cyclo-hexadiene-1,2-diol. Phenylpropanoate + Oxygen + NADH + H+ <=> cis-3-(Carboxy-ethyl)-3,5-cyclo-hexadiene-1,2-diol + NAD+ (R06782, EC 1.14.12.19). Catalysed by 3-phenylpropionate/trans-cinnamate dioxygenase ferredoxin reductase component: Mycch_0829, Mycch_0867, Mycch_5831.
- Vinyl chloride <=> Chloroethylene oxide. Vinyl chloride + NADH + H+ + Oxygen <=> Chloroethylene oxide + NAD+ + H2O (R11901, EC 1.14.13.69). Catalysed by alkene monooxygenase alpha subunit: Mycch_5979; alkene monooxygenase beta subunit: Mycch_5977; alkene monooxygenase coupling protein: Mycch_5978; alkene monooxygenase reductase: Mycch_5980.
- Chloroethylene oxide <=> 2-Chloro-2-hydroxyethyl-CoM. Chloroethylene oxide + Coenzyme M <=> 2-Chloro-2-hydroxyethyl-CoM (R11899, EC 4.4.1.23). Catalysed by 2-hydroxypropyl-CoM lyase: Mycch_5976.
- 4-Chlorocatechol <=> 3-Chloro-cis,cis-muconate. 4-Chlorocatechol + Oxygen <=> 3-Chloro-cis,cis-muconate (R04258, EC 1.13.11.1). Catalysed by catechol 1,2-dioxygenase: Mycch_0298.
- cis-2-Chloro-4-carboxymethylenebut-2-en-1,4-olide <=> 2-Chloromaleylacetate. cis-2-Chloro-4-carboxymethylenebut-2-en-1,4-olide + H2O <=> 2-Chloromaleylacetate (R05511, EC 3.1.1.45). Catalysed by carboxymethylenebutenolidase: Mycch_4101.
- trans-4-Carboxymethylenebut-2-en-4-olide <=> 2-Maleylacetate. trans-4-Carboxymethylenebut-2-en-4-olide + H2O <=> 2-Maleylacetate (R06838, EC 3.1.1.45). Catalysed by carboxymethylenebutenolidase: Mycch_4101.
- (4S,7R)-4-Isopropenyl-7-methyl-2-oxo-oxepanone <=> (3S)-6-Hydroxy-3-isopropenyl-heptanoate. (4S,7R)-4-Isopropenyl-7-methyl-2-oxo-oxepanone + H2O <=> (3S)-6-Hydroxy-3-isopropenyl-heptanoate (R06392, EC 3.1.1.83). Catalysed by epsilon-lactone hydrolase: Mycch_1123, Mycch_5804.
- (R)-Limonene <=> Limonene-1,2-epoxide. (R)-Limonene + NADH + Oxygen + H+ <=> Limonene-1,2-epoxide + NAD+ + H2O (R06398, EC 1.14.13.107). Catalysed by limonene 1,2-monooxygenase: Mycch_1625.
- Limonene-1,2-epoxide <=> Limonene-1,2-diol. Limonene-1,2-epoxide + H2O <=> Limonene-1,2-diol (R05784, EC 3.3.2.8). Catalysed by limonene-1,2-epoxide hydrolase: Mycch_2099.
- 2,5-Dichloro-carboxymethylenebut-2-en-4-olide <=> 2,5-Dichloro-4-oxohex-2-enedioate. 2,5-Dichloro-carboxymethylenebut-2-en-4-olide + H2O <=> 2,5-Dichloro-4-oxohex-2-enedioate (R06835, EC 3.1.1.45). Catalysed by carboxymethylenebutenolidase: Mycch_4101.
- 4'-Hydroxyacetophenone <=> 4-Hydroxyphenyl acetate. 4'-Hydroxyacetophenone + NADPH + H+ + Oxygen <=> 4-Hydroxyphenyl acetate + NADP+ + H2O (R06892, EC 1.14.13.84). Catalysed by 4-hydroxyacetophenone monooxygenase: Mycch_1506.
- 1-Hydroxymethylnaphthalene <=> 1-Naphthaldehyde. 1-Hydroxymethylnaphthalene + NAD+ <=> 1-Naphthaldehyde + NADH + H+ (R06917, EC 1.1.1.1). Catalysed by alcohol dehydrogenase: Mycch_0433; S-(hydroxymethyl)glutathione dehydrogenase / alcohol dehydrogenase: Mycch_4525; acetaldehyde dehydrogenase / alcohol dehydrogenase: Mycch_1189, Mycch_4889; alcohol dehydrogenase, propanol-preferring: Mycch_2807.
- (2-Naphthyl)methanol <=> 2-Naphthaldehyde. (2-Naphthyl)methanol + NAD+ <=> 2-Naphthaldehyde + NADH + H+ (R06927, EC 1.1.1.1). Catalysed by alcohol dehydrogenase: Mycch_0433; S-(hydroxymethyl)glutathione dehydrogenase / alcohol dehydrogenase: Mycch_4525; acetaldehyde dehydrogenase / alcohol dehydrogenase: Mycch_1189, Mycch_4889; alcohol dehydrogenase, propanol-preferring: Mycch_2807.
- 2-Phenylacetamide <=> Phenylacetic acid. 2-Phenylacetamide + H2O <=> Phenylacetic acid + Ammonia (R02540, EC 3.5.1.4). Catalysed by amidase: Mycch_1967, Mycch_2884, Mycch_3351, Mycch_5206.
- beta-1,2,3,4,5,6-Hexachlorocyclohexane <=> beta-2,3,4,5,6-Pentachlorocyclohexanol. beta-1,2,3,4,5,6-Hexachlorocyclohexane + H2O <=> beta-2,3,4,5,6-Pentachlorocyclohexanol + Hydrochloric acid (R07669, EC 3.8.1.5). Catalysed by haloalkane dehalogenase: Mycch_4912.
- beta-2,3,4,5,6-Pentachlorocyclohexanol <=> beta-2,3,5,6-Tetrachloro-1,4-cyclohexanediol. beta-2,3,4,5,6-Pentachlorocyclohexanol + H2O <=> beta-2,3,5,6-Tetrachloro-1,4-cyclohexanediol + Hydrochloric acid (R07670, EC 3.8.1.5). Catalysed by haloalkane dehalogenase: Mycch_4912.
- Thiobenzamide <=> Thiobenzamide S-oxide. Thiobenzamide + Oxygen + NADPH + H+ <=> Thiobenzamide S-oxide + NADP+ + H2O (R07836, EC 1.14.13.-). Catalysed by monooxygenase: Mycch_0486, Mycch_5034.
- Thiobenzamide S-oxide <=> Thiobenzamide S,S-dioxide. Thiobenzamide S-oxide + NADPH + H+ + Oxygen <=> Thiobenzamide S,S-dioxide + NADP+ + H2O (R07837, EC 1.14.13.-). Catalysed by monooxygenase: Mycch_0486, Mycch_5034.
- Benzamide <=> Benzoate. Benzamide + H2O <=> Benzoate + Ammonia (R05590, EC 3.5.1.4). Catalysed by amidase: Mycch_1967, Mycch_2884, Mycch_3351, Mycch_5206.
- Trinitrotoluene <=> 4-Hydroxylamino-2,6-dinitrotoluene. Trinitrotoluene + 2 NADPH + 2 H+ <=> 4-Hydroxylamino-2,6-dinitrotoluene + 2 NADP+ + H2O (R08014, EC 1.-.-.-). Catalysed by N-ethylmaleimide reductase: Mycch_4435.
- 2,4-Diamino-6-nitrotoluene <=> 2,4-Diamino-6-hydroxylaminotoluene (R08034, EC 1.12.99.6). Catalysed by hydrogenase large subunit: Mycch_2114; hydrogenase small subunit: Mycch_2115.
- Trinitrotoluene <=> 4-Hydroxylamino-2,6-dinitrotoluene. Trinitrotoluene + 2 NADH + 2 H+ <=> 4-Hydroxylamino-2,6-dinitrotoluene + 2 NAD+ + H2O (R08017, EC 1.-.-.-). Catalysed by N-ethylmaleimide reductase: Mycch_4435.
- Trinitrotoluene <=> 2-Hydroxylamino-4,6-dinitrotoluene. Trinitrotoluene + 2 NADH + 2 H+ <=> 2-Hydroxylamino-4,6-dinitrotoluene + 2 NAD+ + H2O (R08042, EC 1.-.-.-). Catalysed by N-ethylmaleimide reductase: Mycch_4435.
- Links (R)-(+)-Citronellal and Citronellate. (R)-(+)-Citronellal + NAD+ + H2O <=> Citronellate + NADH + H+ (R08087, EC 1.2.1.-). Catalysed by citronellol/citronellal dehydrogenase: Mycch_1389, Mycch_3696, Mycch_3706, Mycch_5166.
- Links (S)-(-)-Citronellal and Citronellate. (S)-(-)-Citronellal + NAD+ + H2O <=> Citronellate + NADH + H+ (R08096, EC 1.2.1.-). Catalysed by citronellol/citronellal dehydrogenase: Mycch_1389, Mycch_3696, Mycch_3706, Mycch_5166.
- 2-Fluorobenzoate <=> 2-Fluorocyclohexadiene-cis,cis-1,2-diol-1-carboxylate. 2-Fluorobenzoate + NADH + H+ + Oxygen <=> 2-Fluorocyclohexadiene-cis,cis-1,2-diol-1-carboxylate + NAD+ (R08100, EC 1.14.12.10). Catalysed by benzoate/toluate 1,2-dioxygenase subunit alpha: Mycch_0295; benzoate/toluate 1,2-dioxygenase subunit beta: Mycch_0294; benzoate/toluate 1,2-dioxygenase reductase component: Mycch_0293.
- 2-Fluorobenzoate <=> 6-Fluorocyclohexadiene-cis,cis-1,2-diol-1-carboxylate. 2-Fluorobenzoate + NADH + H+ + Oxygen <=> 6-Fluorocyclohexadiene-cis,cis-1,2-diol-1-carboxylate + NAD+ (R08101, EC 1.14.12.10). Catalysed by benzoate/toluate 1,2-dioxygenase subunit alpha: Mycch_0295; benzoate/toluate 1,2-dioxygenase subunit beta: Mycch_0294; benzoate/toluate 1,2-dioxygenase reductase component: Mycch_0293.
- 3-Fluorocatechol <=> 2-Fluoro-cis,cis-muconate. 3-Fluorocatechol + Oxygen <=> 2-Fluoro-cis,cis-muconate (R08114, EC 1.13.11.1). Catalysed by catechol 1,2-dioxygenase: Mycch_0298.
- 5-Fluoromuconolactone <=> 2-Maleylacetate. 5-Fluoromuconolactone + H2O <=> 2-Maleylacetate + Hydrofluoric acid (R08120, EC 3.1.1.45). Catalysed by carboxymethylenebutenolidase: Mycch_4101.
- 4-Fluorocatechol <=> 3-Fluoro-cis,cis-muconate. 4-Fluorocatechol + Oxygen <=> 3-Fluoro-cis,cis-muconate (R08115, EC 1.13.11.1). Catalysed by catechol 1,2-dioxygenase: Mycch_0298.
- 4-Fluoromuconolactone <=> 2-Maleylacetate. 4-Fluoromuconolactone + H2O <=> 2-Maleylacetate + Hydrofluoric acid (R08121, EC 3.1.1.45). Catalysed by carboxymethylenebutenolidase: Mycch_4101.
- 3-Fluorobenzoate <=> 3-Fluorocyclohexadiene-cis,cis-1,2-diol-1-carboxylate. 3-Fluorobenzoate + NADH + Oxygen + H+ <=> 3-Fluorocyclohexadiene-cis,cis-1,2-diol-1-carboxylate + NAD+ (R08108, EC 1.14.12.10). Catalysed by benzoate/toluate 1,2-dioxygenase subunit alpha: Mycch_0295; benzoate/toluate 1,2-dioxygenase subunit beta: Mycch_0294; benzoate/toluate 1,2-dioxygenase reductase component: Mycch_0293.
- 3-Fluorobenzoate <=> 5-Fluorocyclohexadiene-cis,cis-1,2-diol-1-carboxylate. 3-Fluorobenzoate + NADH + H+ + Oxygen <=> 5-Fluorocyclohexadiene-cis,cis-1,2-diol-1-carboxylate + NAD+ (R08109, EC 1.14.12.10). Catalysed by benzoate/toluate 1,2-dioxygenase subunit alpha: Mycch_0295; benzoate/toluate 1,2-dioxygenase subunit beta: Mycch_0294; benzoate/toluate 1,2-dioxygenase reductase component: Mycch_0293.
- 4-Fluorobenzoate <=> 4-Fluorocyclohexadiene-cis,cis-1,2-diol-1-carboxylate. 4-Fluorobenzoate + NADH + H+ + Oxygen <=> 4-Fluorocyclohexadiene-cis,cis-1,2-diol-1-carboxylate + NAD+ (R08110, EC 1.14.12.10). Catalysed by benzoate/toluate 1,2-dioxygenase subunit alpha: Mycch_0295; benzoate/toluate 1,2-dioxygenase subunit beta: Mycch_0294; benzoate/toluate 1,2-dioxygenase reductase component: Mycch_0293.
- Tetrachlorocatechol <=> Tetrachloro-cis,cis-muconate. Tetrachlorocatechol + Oxygen <=> Tetrachloro-cis,cis-muconate (R09134, EC 1.13.11.1). Catalysed by catechol 1,2-dioxygenase: Mycch_0298.
- 2,3,5-Trichlorodienelactone <=> 2,3,5-Trichloromaleylacetate. 2,3,5-Trichlorodienelactone + H2O <=> 2,3,5-Trichloromaleylacetate (R09136, EC 3.1.1.45). Catalysed by carboxymethylenebutenolidase: Mycch_4101.
- 3-Chloro-2-methyldienelactone <=> 3-Chloro-2-methylmaleylacetate. 3-Chloro-2-methyldienelactone + H2O <=> 3-Chloro-2-methylmaleylacetate (R09220, EC 3.1.1.45). Catalysed by carboxymethylenebutenolidase: Mycch_4101.
- 2-Chloro-5-methyl-cis-dienelactone <=> 2-Chloro-5-methylmaleylacetate. 2-Chloro-5-methyl-cis-dienelactone + H2O <=> 2-Chloro-5-methylmaleylacetate (R09222, EC 3.1.1.45). Catalysed by carboxymethylenebutenolidase: Mycch_4101.
- (S)-Limonene <=> (4S)-Limonene-1,2-epoxide. (S)-Limonene + NADH + H+ + Oxygen <=> (4S)-Limonene-1,2-epoxide + NAD+ + H2O (R09385, EC 1.14.13.107). Catalysed by limonene 1,2-monooxygenase: Mycch_1625.
- (4S)-Limonene-1,2-epoxide <=> (1R,2R,4S)-Limonene-1,2-diol. (4S)-Limonene-1,2-epoxide + H2O <=> (1R,2R,4S)-Limonene-1,2-diol (R09387, EC 3.3.2.8). Catalysed by limonene-1,2-epoxide hydrolase: Mycch_2099.
- (S)-Limonene <=> (4S)-Limonene-1,2-epoxide. (S)-Limonene + NADPH + Oxygen + H+ <=> (4S)-Limonene-1,2-epoxide + NADP+ + H2O (R09389, EC 1.14.13.107). Catalysed by limonene 1,2-monooxygenase: Mycch_1625.
- (R)-Limonene <=> Limonene-1,2-epoxide. (R)-Limonene + NADPH + Oxygen + H+ <=> Limonene-1,2-epoxide + NADP+ + H2O (R09393, EC 1.14.13.107). Catalysed by limonene 1,2-monooxygenase: Mycch_1625.
- Cholesterol <=> Cholest-4-en-3-one. Cholesterol + NAD+ <=> Cholest-4-en-3-one + NADH + H+ (R09920, EC 1.1.1.145, 5.3.3.1). Catalysed by 3beta-hydroxy-Delta5-steroid dehydrogenase / steroid Delta-isomerase: Mycch_4050.
- 1D-chiro-Inositol <=> 1-Keto-D-chiro-inositol. 1D-chiro-Inositol + NAD+ <=> 1-Keto-D-chiro-inositol + NADH + H+ (R09951, EC 1.1.1.369). Catalysed by myo-inositol 2-dehydrogenase / D-chiro-inositol 1-dehydrogenase: Mycch_0311, Mycch_3452, Mycch_3462, Mycch_3469.
- 5-Androstene-3,17-dione <=> Androstenedione (R09955, EC 5.3.3.1). Catalysed by steroid Delta-isomerase: Mycch_4076, Mycch_4526.
- Links beta-Citronellol and (R)-(+)-Citronellal. beta-Citronellol + NAD+ <=> (R)-(+)-Citronellal + NADH + H+ (R10125, EC 1.1.1.-). Catalysed by citronellol/citronellal dehydrogenase: Mycch_1389, Mycch_3696, Mycch_3706, Mycch_5166.
- Links (-)-Citronellol and (S)-(-)-Citronellal. (-)-Citronellol + NAD+ <=> (S)-(-)-Citronellal + NADH + H+ (R10126, EC 1.1.1.-). Catalysed by citronellol/citronellal dehydrogenase: Mycch_1389, Mycch_3696, Mycch_3706, Mycch_5166.
- Methanesulfonic acid <=> Sulfite. Methanesulfonic acid + Reduced FMN + Oxygen <=> FMN + Sulfite + H2O + Formaldehyde (R10206, EC 1.14.14.34, 1.14.14.5). Catalysed by FMN reductase: Mycch_3683.
- 2-Aminoethylphosphonate <=> Phosphonoacetaldehyde. 2-Aminoethylphosphonate + Oxygen + H2O <=> Phosphonoacetaldehyde + Ammonia + Hydrogen peroxide (R13389, EC 1.5.3.27). Catalysed by 2-(methylaminoethyl)phosphonate oxidase: Mycch_0049.
- 3,24-Dioxocholest-4-en-26-oyl-CoA <=> 3-Oxochol-4-en-24-oyl-CoA. 3,24-Dioxocholest-4-en-26-oyl-CoA + CoA <=> 3-Oxochol-4-en-24-oyl-CoA + Propanoyl-CoA (R13467, EC 2.3.1.16). Catalysed by acetyl-CoA acyltransferase: Mycch_4639, Mycch_4652, Mycch_2351, Mycch_3645, Mycch_4001, Mycch_4103, Mycch_5590.
- 3-Oxochol-4-en-24-oyl-CoA <=> 3-Oxochol-4,22-dien-24-oyl-CoA. 3-Oxochol-4-en-24-oyl-CoA + Acceptor <=> 3-Oxochol-4,22-dien-24-oyl-CoA + Reduced acceptor (R13468, EC 1.3.99.-). Catalysed by 3-oxochol-4-en-24-oyl-CoA dehydrogenase: Mycch_4678.
- (22S)-Hydroxy-3-oxochol-4-en-24-oyl-CoA <=> 3,22-Dioxochol-4-en-24-oyl-CoA. (22S)-Hydroxy-3-oxochol-4-en-24-oyl-CoA + NAD+ <=> 3,22-Dioxochol-4-en-24-oyl-CoA + NADH + H+ (R13470, EC 1.1.1.-). Catalysed by (22S)-hydroxy-3-oxochol-4-en-24-oyl-CoA dehydrogenase: Mycch_4563.
- 3,22-Dioxochol-4-en-24-oyl-CoA <=> 3-Oxopregnene-20-carboxyl-CoA. 3,22-Dioxochol-4-en-24-oyl-CoA + CoA <=> 3-Oxopregnene-20-carboxyl-CoA + Acetyl-CoA (R13471, EC 2.3.1.16). Catalysed by acetyl-CoA acyltransferase: Mycch_4639, Mycch_4652, Mycch_2351, Mycch_3645, Mycch_4001, Mycch_4103, Mycch_5590.
- 3-Oxo-4,17-pregnadiene-20-carboxyl-CoA <=> 17-Hydroxy-3-oxo-4-pregnene-20-carboxyl-CoA. 3-Oxo-4,17-pregnadiene-20-carboxyl-CoA + H2O <=> 17-Hydroxy-3-oxo-4-pregnene-20-carboxyl-CoA (R13473, EC 4.2.1.-). Catalysed by 3-oxo-4,17-pregnadiene-20-carboxyl-CoA hydratase alpha subunit: Mycch_4635; 3-oxo-4,17-pregnadiene-20-carboxyl-CoA hydratase beta subunit: Mycch_4634.
- 17-Hydroxy-3-oxo-4-pregnene-20-carboxyl-CoA <=> Androstenedione. 17-Hydroxy-3-oxo-4-pregnene-20-carboxyl-CoA <=> Androstenedione + Propanoyl-CoA (R13474, EC 4.1.3.-). Catalysed by 17-hydroxy-3-oxo-4-pregnene-20-carboxyl-CoA lyase: Mycch_4633.
- (2E)-3-[(3aS,4S,5R,7aS)-5-Hydroxy-7a-methyl-1-oxooctahydro-1H-inden-4-yl]prop-2-enoyl-CoA <=> 3-[(3aS,4S,5R,7aS)-5-Hydroxy-7a-methyl-1-oxooctahydro-1H-inden-4-yl]-3-hydroxypropanoyl-CoA. (2E)-3-[(3aS,4S,5R,7aS)-5-Hydroxy-7a-methyl-1-oxooctahydro-1H-inden-4-yl]prop-2-enoyl-CoA + H2O <=> 3-[(3aS,4S,5R,7aS)-5-Hydroxy-7a-methyl-1-oxooctahydro-1H-inden-4-yl]-3-hydroxypropanoyl-CoA (R13477, EC 4.2.1.-). Catalysed by enoyl-CoA hydratase: Mycch_1714.
- 3-[(3aS,4S,5R,7aS)-5-Hydroxy-7a-methyl-1-oxooctahydro-1H-inden-4-yl]-3-oxopropanoyl-CoA <=> (3aS,4S,5R,7aS)-5-Hydroxy-7a-methyl-1-oxooctahydro-1H-indene-4-carboxyl-CoA + Acetyl-CoA. 3-[(3aS,4S,5R,7aS)-5-Hydroxy-7a-methyl-1-oxooctahydro-1H-inden-4-yl]-3-oxopropanoyl-CoA + CoA <=> (3aS,4S,5R,7aS)-5-Hydroxy-7a-methyl-1-oxooctahydro-1H-indene-4-carboxyl-CoA + Acetyl-CoA (R13479, EC 2.3.1.16). Catalysed by acetyl-CoA acyltransferase: Mycch_4639, Mycch_4652, Mycch_2351, Mycch_3645, Mycch_4001, Mycch_4103, Mycch_5590.
- (3aS,4S,5R,7aS)-5-Hydroxy-7a-methyl-1-oxooctahydro-1H-indene-4-carboxyl-CoA <=> (7aS)-7a-Methyl-1,5-dioxo-2,3,5,6,7,7a-hexahydro-1H-indene-4-carboxyl-CoA (R13480). Catalysed by hydroxylacyl dehydrogenase: Mycch_4654; acyl-CoA dehydrogenase: Mycch_4647.
- (3R)-2-(2-carboxyethyl)-3-methyl-6-oxocyclohex-1-ene-1-carboxyl-CoA <=> 9-Carboxy-6-methyl-3,7-dioxononanoyl-CoA. (3R)-2-(2-carboxyethyl)-3-methyl-6-oxocyclohex-1-ene-1-carboxyl-CoA + H2O <=> 9-Carboxy-6-methyl-3,7-dioxononanoyl-CoA (R13482, EC 4.1.-.-). Catalysed by COCHEA-CoA hydrolase alpha subunit: Mycch_4645; COCHEA-CoA hydrolase beta subunit: Mycch_4646.
- 9-Carboxy-6-methyl-3,7-dioxononanoyl-CoA <=> 7-Carboxy-4-methyl-5-oxoheptanoyl-CoA. 9-Carboxy-6-methyl-3,7-dioxononanoyl-CoA + CoA <=> 7-Carboxy-4-methyl-5-oxoheptanoyl-CoA + Acetyl-CoA (R13483, EC 2.3.1.16). Catalysed by acetyl-CoA acyltransferase: Mycch_4639, Mycch_4652, Mycch_2351, Mycch_3645, Mycch_4001, Mycch_4103, Mycch_5590.

Other genes on the map
- Mycch_3989: putative acyl-CoA transferase/carnitine dehydratase [K01796; EC 5.1.99.4]
- Mycch_5589: putative acyl-CoA transferase/carnitine dehydratase [K01796; EC 5.1.99.4]
- Mycch_5829: ferredoxin [K04755]
- Mycch_4637: acyl-CoA dehydrogenase [K22821; EC 1.3.99.-]
- Mycch_4636: acyl-CoA dehydrogenase [K22822; EC 1.3.99.-]
- Mycch_1771: theronine dehydrogenase-like Zn-dependent dehydrogenase [K22969; EC 1.1.1.47]
- Mycch_4603: acyl dehydratase [K28218; EC 4.2.1.-]
- Mycch_4659: acyl-CoA dehydrogenase [K28221; EC 1.3.99.-]
- Mycch_4655: acyl-CoA dehydrogenase [K28222; EC 1.3.99.-]
- Mycch_4642: dehydrogenase of unknown specificity, short-chain alcohol dehydrogenase like protein [K28225; EC 1.1.-.-]
- Mycch_4644: enoyl-CoA hydratase/carnithine racemase [K28227; EC 4.1.-.-]
- Mycch_4657: acyl-CoA dehydrogenase [K28230; EC 1.3.99.-]
- Mycch_4658: acyl-CoA dehydrogenase [K28231; EC 1.3.99.-]
- Mycch_1612: enoyl-CoA hydratase/carnithine racemase [K28232; EC 4.2.1.-]
- Mycch_3658: enoyl-CoA hydratase/carnithine racemase [K28232; EC 4.2.1.-]
- Mycch_4550: enoyl-CoA hydratase/carnithine racemase [K28232; EC 4.2.1.-]

This pathway is Microbial metabolism in diverse environments - Mycolicibacterium chubuense.
KEGG pathway mcb01120

Modules complete in this genome
- Ectoine biosynthesis, aspartate => ectoine (M00033)
- Pentose phosphate pathway (Pentose phosphate cycle) (M00004)
- Pentose phosphate pathway, oxidative phase, glucose-6P => ribulose-5P (M00006)
- Pentose phosphate pathway, non-oxidative phase, fructose-6P => ribose-5P (M00007)
- Assimilatory sulfate reduction, sulfate => H2S (M00176)
- Trans-cinnamate degradation, trans-cinnamate => acetyl-CoA (M00545)
- Dissimilatory nitrate reduction, nitrate => ammonia (M00530)
- Phosphate acetyltransferase-acetate kinase pathway, acetyl-CoA => acetate (M00579)
- Sulfur reduction, sulfur => sulfide (M00986)
